Pathway: Glycolysis / Gluconeogenesis - Corynebacterium diphtheriae PW8
KEGG pathway cdw00010
Organism: Corynebacterium diphtheriae PW8 (Prokaryotes > Bacteria > Actinomycetota > Corynebacterium)
Projected from a reference pathway through KEGG orthologs, so not all of it need apply to this organism.
Class: Metabolism > Carbohydrate metabolism

Glycolysis (Embden-Meyerhof pathway), glucose => pyruvate (module M00001, complete in this genome):
(1) alpha-D-Glucose => alpha-D-Glucose 6-phosphate. ATP + alpha-D-Glucose <=> ADP + alpha-D-Glucose 6-phosphate (R01786, EC 2.7.1.2). Catalysed by glucokinase: CDPW8_0518, glk (CDPW8_1609). Alternatively: Polyphosphate + alpha-D-Glucose <=> Polyphosphate + alpha-D-Glucose 6-phosphate (R02189, EC 2.7.1.63). Catalysed by polyphosphate glucokinase: ppgK (CDPW8_1394).
(2) alpha-D-Glucose 6-phosphate <=> D-Fructose 6-phosphate (R13199, EC 5.3.1.9). Catalysed by glucose-6-phosphate isomerase: pgi (CDPW8_0804).
(3) D-Fructose 6-phosphate => D-Fructose 1,6-bisphosphate. ATP + D-Fructose 6-phosphate <=> ADP + D-Fructose 1,6-bisphosphate (R00756, EC 2.7.1.11). Catalysed by ATP-dependent phosphofructokinase / diphosphate-dependent phosphofructokinase: pfkA (CDPW8_1064).
(4) D-Fructose 1,6-bisphosphate <=> Glycerone phosphate + D-Glyceraldehyde 3-phosphate (R01068, EC 4.1.2.13). Catalysed by fructose-bisphosphate aldolase, class II: fda (CDPW8_2050).
(5) Glycerone phosphate <=> D-Glyceraldehyde 3-phosphate. D-Glyceraldehyde 3-phosphate <=> Glycerone phosphate (R01015, EC 5.3.1.1). Catalysed by triosephosphate isomerase (TIM): tpi (CDPW8_1286).
(6) D-Glyceraldehyde 3-phosphate <=> 3-Phospho-D-glyceroyl phosphate. D-Glyceraldehyde 3-phosphate + Orthophosphate + NAD+ <=> 3-Phospho-D-glyceroyl phosphate + NADH + H+ (R01061, EC 1.2.1.12). Catalysed by glyceraldehyde 3-phosphate dehydrogenase (phosphorylating): gapB (CDPW8_0861), gapA (CDPW8_1288).
(7) 3-Phospho-D-glyceroyl phosphate <=> 3-Phospho-D-glycerate. ATP + 3-Phospho-D-glycerate <=> ADP + 3-Phospho-D-glyceroyl phosphate (R01512, EC 2.7.2.3). Catalysed by phosphoglycerate kinase: pgk (CDPW8_1287).
(8) 3-Phospho-D-glycerate <=> 2-Phospho-D-glycerate. 2-Phospho-D-glycerate <=> 3-Phospho-D-glycerate (R01518, EC 5.4.2.11). Catalysed by 2,3-bisphosphoglycerate-dependent phosphoglycerate mutase: gpmA (CDPW8_0389).
(9) 2-Phospho-D-glycerate <=> Phosphoenolpyruvate. 2-Phospho-D-glycerate <=> Phosphoenolpyruvate + H2O (R00658, EC 4.2.1.11). Catalysed by enolase 1/2/3: eno (CDPW8_0884).
(10) Phosphoenolpyruvate => Pyruvate. ATP + Pyruvate <=> ADP + Phosphoenolpyruvate (R00200, EC 2.7.1.40). Catalysed by pyruvate kinase: pyk (CDPW8_1542).

Gluconeogenesis, oxaloacetate => fructose-6P (module M00003, complete in this genome):
(1) Oxaloacetate => Phosphoenolpyruvate. GTP + Oxaloacetate <=> GDP + Phosphoenolpyruvate + CO2 (R00431, EC 4.1.1.32). Catalysed by phosphoenolpyruvate carboxykinase (GTP): pck (CDPW8_2142). Alternatively: ITP + Oxaloacetate <=> IDP + Phosphoenolpyruvate + CO2 (R00726, EC 4.1.1.32). Catalysed by phosphoenolpyruvate carboxykinase (GTP): pck.
(2) Phosphoenolpyruvate <=> 2-Phospho-D-glycerate. Reaction R00658 (eno), as in step 9 of module M00001.
(3) 2-Phospho-D-glycerate <=> 3-Phospho-D-glycerate. Reaction R01518 (gpmA), as in step 8 of module M00001.
(4) 3-Phospho-D-glycerate <=> 3-Phospho-D-glyceroyl phosphate. Reaction R01512 (pgk), as in step 7 of module M00001.
(5) 3-Phospho-D-glyceroyl phosphate <=> D-Glyceraldehyde 3-phosphate. Reaction R01061 (gapB, gapA), as in step 6 of module M00001.
(6) D-Glyceraldehyde 3-phosphate <=> Glycerone phosphate. Reaction R01015 (tpi), as in step 5 of module M00001.
(7) Glycerone phosphate + D-Glyceraldehyde 3-phosphate <=> D-Fructose 1,6-bisphosphate. Reaction R01068 (fda), as in step 4 of module M00001.
(8) D-Fructose 1,6-bisphosphate => D-Fructose 6-phosphate. D-Fructose 1,6-bisphosphate + H2O <=> D-Fructose 6-phosphate + Orthophosphate (R00762, EC 3.1.3.11). Catalysed by fructose-1,6-bisphosphatase II: fbp (CDPW8_0905).

Pyruvate oxidation, pyruvate => acetyl-CoA (module M00307, complete in this genome):
(1) Pyruvate + Thiamin diphosphate => 2-(alpha-Hydroxyethyl)thiamine diphosphate. Pyruvate + Thiamin diphosphate <=> 2-(alpha-Hydroxyethyl)thiamine diphosphate + CO2 (R00014, EC 1.2.4.1). Catalysed by pyruvate dehydrogenase E1 component: aceE (CDPW8_1679).
(2) 2-(alpha-Hydroxyethyl)thiamine diphosphate + Enzyme N6-(lipoyl)lysine <=> [Dihydrolipoyllysine-residue acetyltransferase] S-acetyldihydrolipoyllysine + Thiamin diphosphate (R03270, EC 1.2.4.1). Catalysed by pyruvate dehydrogenase E1 component: aceE.
(3) [Dihydrolipoyllysine-residue acetyltransferase] S-acetyldihydrolipoyllysine <=> Acetyl-CoA + Enzyme N6-(dihydrolipoyl)lysine. Acetyl-CoA + Enzyme N6-(dihydrolipoyl)lysine <=> CoA + [Dihydrolipoyllysine-residue acetyltransferase] S-acetyldihydrolipoyllysine (R02569, EC 2.3.1.12). Catalysed by pyruvate dehydrogenase E2 component (dihydrolipoyllysine-residue acetyltransferase): sucB (CDPW8_1628).
  Alternative to steps 1-3: Pyruvate => Acetyl-CoA. Pyruvate + CoA + NAD+ <=> Acetyl-CoA + CO2 + NADH + H+ (R00209, EC 1.2.1.104). Catalysed by pyruvate dehydrogenase E1 component: aceE; dihydrolipoyl dehydrogenase: lpd (CDPW8_0369); pyruvate dehydrogenase E2 component (dihydrolipoyllysine-residue acetyltransferase): sucB.
(4) Enzyme N6-(dihydrolipoyl)lysine <=> Enzyme N6-(lipoyl)lysine. Enzyme N6-(dihydrolipoyl)lysine + NAD+ <=> Enzyme N6-(lipoyl)lysine + NADH + H+ (R07618, EC 1.8.1.4). Catalysed by dihydrolipoyl dehydrogenase: lpd.

Further reactions:
  alpha-D-Glucose <=> beta-D-Glucose (R01602, EC 5.1.3.3). Catalysed by aldose 1-epimerase: CDPW8_0976.
  beta-D-Glucose => beta-D-Glucose 6-phosphate. ATP + beta-D-Glucose <=> ADP + beta-D-Glucose 6-phosphate (R01600, EC 2.7.1.2). Catalysed by glucokinase: CDPW8_0518, glk.
  beta-D-Glucose => beta-D-Glucose 6-phosphate. Polyphosphate + beta-D-Glucose <=> Polyphosphate + beta-D-Glucose 6-phosphate (R02187, EC 2.7.1.63). Catalysed by polyphosphate glucokinase: ppgK.
  alpha-D-Glucose 6-phosphate <=> beta-D-Glucose 6-phosphate (R02739, EC 5.1.3.15, 5.3.1.9). Catalysed by glucose-6-phosphate 1-epimerase: CDPW8_2324; glucose-6-phosphate isomerase: pgi.
  alpha-D-Glucose 6-phosphate <=> beta-D-Fructose 6-phosphate (R02740, EC 5.3.1.9). Catalysed by glucose-6-phosphate isomerase: pgi.
  D-Fructose 6-phosphate <=> D-Fructose 1,6-bisphosphate. Diphosphate + D-Fructose 6-phosphate <=> Orthophosphate + D-Fructose 1,6-bisphosphate (R00764, EC 2.7.1.90). Catalysed by ATP-dependent phosphofructokinase / diphosphate-dependent phosphofructokinase: pfkA.
  Acetaldehyde <=> Acetate. Acetaldehyde + NADP+ + H2O <=> Acetate + NADPH + H+ (R00711, EC 1.2.1.-). Catalysed by aldehyde dehydrogenase: aldA (CDPW8_2073).
  (S)-Lactate <=> Pyruvate. (S)-Lactate + NAD+ <=> Pyruvate + NADH + H+ (R00703, EC 1.1.1.27). Catalysed by L-lactate dehydrogenase: ldh1 (CDPW8_0425), ldh2 (CDPW8_2220).
  Ethanol <=> Acetaldehyde. Ethanol + NAD+ <=> Acetaldehyde + NADH + H+ (R00754, EC 1.1.1.1). Catalysed by alcohol dehydrogenase, propanol-preferring: adhA (CDPW8_2072).
  D-Glucose 1-phosphate <=> alpha-D-Glucose 6-phosphate (R00959, EC 5.4.2.2). Catalysed by phosphoglucomutase: pgm (CDPW8_1854).

Modules complete in this genome:
  Glycolysis, core module involving three-carbon compounds (M00002)
  Gluconeogenesis, oxaloacetate => fructose-6P (M00003)
  Glycolysis (Embden-Meyerhof pathway), glucose => pyruvate (M00001)
  Pyruvate oxidation, pyruvate => acetyl-CoA (M00307)
